# Cardiolipin Biosynthesis CL(i-16:0/i-16:0/18:0/i-21:0) (PW546116)

Organism: Mus musculus
Category: Metabolic
Propagated by homology from PW466696

## Description
Cardiolipin (CL) is an important component of the inner mitochondrial membrane where it constitutes about 20% of the total lipid composition. It is essential for the optimal function of numerous enzymes that are involved in mitochondrial energy metabolism (Wikipedia). Cardiolipin biosynthesis occurs mainly in the mitochondria, but there also exists an alternative synthesis route for CDP-diacylglycerol that takes place in the endoplasmic reticulum. This second route may supplement this pathway. All membrane-localized enzymes are coloured dark green in the image. First, dihydroxyacetone phosphate (or glycerone phosphate) from glycolysis is used by the cytosolic enzyme glycerol-3-phosphate dehydrogenase [NAD(+)] to synthesize sn-glycerol 3-phosphate. Second, the mitochondrial outer membrane enzyme glycerol-3-phosphate acyltransferase esterifies an acyl-group to the sn-1 position of sn-glycerol 3-phosphate to form 1-acyl-sn-glycerol 3-phosphate (lysophosphatidic acid or LPA). Third, the enzyme 1-acyl-sn-glycerol-3-phosphate acyltransferase converts LPA into phosphatidic acid (PA or 1,2-diacyl-sn-glycerol 3-phosphate) by esterifying an acyl-group to the sn-2 position of the glycerol backbone. PA is then transferred to the inner mitochondrial membrane to continue cardiolipin synthesis. Fourth, magnesium-dependent phosphatidate cytidylyltransferase catalyzes the conversion of PA into CDP-diacylglycerol. Fifth, CDP-diacylglycerol--glycerol-3-phosphate 3-phosphatidyltransferase synthesizes phosphatidylglycerophosphate (PGP). Sixth, phosphatidylglycerophosphatase and protein-tyrosine phosphatase dephosphorylates PGP to form phosphatidylglycerol (PG). Last, cardiolipin synthase catalyzes the synthesis of cardiolipin by transferring a phosphatidyl group from a second CDP-diacylglycerol to PG. It requires a divalent metal cation cofactor.

## Reactions among these elements
1. Dihydroxyacetone phosphate + NADH => Glycerol 3-phosphate + NAD; catalysed by Glycerol-3-phosphate dehydrogenase [NAD(+)], cytoplasmic (Gpd1)

## Proteins
Glycerol-3-phosphate dehydrogenase [NAD(+)], cytoplasmic (Gpd1, P13707); Glycerol-3-phosphate dehydrogenase [NAD(+)], cytoplasmic (Gpd1, Q5DTS5); 1-Acyl-sn-glycerol-3-phosphate acyltransferase epsilon (Agpat5, Q9D1E8); 1-acyl-sn-glycerol-3-phosphate acyltransferase epsilon (Agpat5, Q8CGN6); Phosphatidate cytidylyltransferase 2 (Cds2, Q99L43); Phosphatidate cytidylyltransferase 2 (Cds2, Q6NSU1); CDP-diacylglycerol--glycerol-3-phosphate 3-phosphatidyltransferase, mitochondrial (Pgs1, Q8BHF7); CDP-diacylglycerol--glycerol-3-phosphate 3-phosphatidyltransferase, mitochondrial (Pgs1, Q8R4R7); Phosphatidylglycerophosphatase and protein-tyrosine phosphatase 1 (Ptpmt1, Q66GT5); Phosphatidylglycerophosphatase and protein-tyrosine phosphatase 1 (Ptpmt1, Q9D622); Glycerol-3-phosphate acyltransferase; Cardiolipin synthase

## Genes in the diagram
Gpam, Crls1

## Metabolites
CDP-DG(i-16:0/i-16:0); Coenzyme A; Cytidine monophosphate; Cytidine triphosphate; Dihydroxyacetone phosphate; Glycerol 3-phosphate; Hydrogen Ion; Isohexadecanoyl-CoA; NAD; NADH; PG(16:0/16:0); Phosphate; Pyrophosphate; Water